D-Alanine metabolism in Chlamydia trachomatis serovar A (strain A2497)
Subsystem of Path2Models BMID000000142822, a genome-scale metabolic model of Chlamydia trachomatis serovar A (strain A2497). It holds 1 reaction and 1 gene.
The model assigns no subsystems; reactions are grouped by the KEGG pathway of their KEGG reaction, so a group may be only a fragment of its pathway. Arrows are two-way because the pipeline did not curate directions.

1. D-alanine:D-alanine ligase (ADP-forming), EC 6.3.2.4
   H(+) + D-alanyl-D-alanine + ADP + phosphate <=> 2 D-alanine zwitterion + ATP  (intracellular)
   Genes: MetaCyc_GJU4_811_MONOMER